Path2Models BMID000000141858: Propanoate metabolism
Organism: Bifidobacterium animalis subsp. lactis CNCM I-2494
7 reactions and 9 genes.
The model assigns no subsystems; reactions are grouped by the KEGG pathway of their KEGG reaction, so a group may be only a fragment of its pathway. Arrows are two-way because the pipeline did not curate directions.

reaction | equation | compartment | EC | gene rule | PMID
MNXR4375_i: ATP:propanoate phosphotransferase | ATP + propionate ⇌ propanoyl phosphate + ADP | intracellular | 2.7.2.1, 2.7.2.15 | BALAC2494_00513 | -
MNXR4501_i: propanoyl-CoA:phosphate propanoyltransferase | CoA + propanoyl phosphate ⇌ propionyl-CoA(4-) + phosphate | intracellular | 2.3.1.8, 2.3.1.n10 | BALAC2494_00514 | -
MNXR3938_i: propanoyl-CoA:formate C-propanoyltransferase | formate + propionyl-CoA(4-) ⇌ CoA + 2-oxobutanoate | intracellular | 2.3.1.54 | BALAC2494_00162 | -
MNXR96_i: 2-Hydroxybutyrate:NAD+ oxidoreductase | H(+) + NADH(2-) + 2-oxobutanoate ⇌ 2-hydroxybutyrate + NAD(+) | intracellular | 1.1.1.27 | BALAC2494_00029 or BALAC2494_00809 | -
MNXR358_i: Acetyl-CoA:carbon-dioxide ligase (ADP-forming) | H(+) + malonyl-CoA(5-) + ADP + phosphate ⇌ acetyl-CoA(4-) + ATP + bicarbonate | intracellular | 6.4.1.2 | BALAC2494_00814 or BALAC2494_00982 | -
MNXR4958_i: Succinate:CoA ligase (ADP-forming) | ADP + phosphate + succinyl-CoA(5-) ⇌ CoA + succinate(2-) + ATP | intracellular | 6.2.1.4, 6.2.1.5 | BALAC2494_00305 or BALAC2494_00306 | -
MNXR55927_i: Succinate:CoA ligase (GDP-forming) | H(+) + CoA + succinate(2-) + GTP ⇌ GDP(2-) + phosphate + succinyl-CoA(5-) | intracellular | 6.2.1.4 | BALAC2494_00305 or BALAC2494_00306 | -